A KEGG organism pathway
Organism: Brevibacillus sp. HD3.3A (Prokaryotes > Bacteria > Bacilli > Brevibacillus)
Genes are placed on KEGG's reference pathway by orthology. The organism may not use every step.
Only part of this genome's gene assignments is listed here.

Interactions and regulation (reference wiring, genes placed by orthology)
* Potassium cation activates HP435_02485 [kdpD].
* walK activates yycF by phosphorylation.
* HP435_02560 [nreC] induces expression of HP435_02560 [nreC].

Genes
* HP435_08485: acetyl-CoA C-acetyltransferase [K00626; EC 2.3.1.9]
* HP435_11375: thiolase family protein [K00626; EC 2.3.1.9]
* HP435_24475: thiolase family protein [K00626; EC 2.3.1.9]
* HP435_26505: acetyl-CoA C-acetyltransferase [K00626; EC 2.3.1.9]
* HP435_26710: acetyl-CoA C-acetyltransferase [K00626; EC 2.3.1.9]
* HP435_11355: 3-oxoacid CoA-transferase subunit B [K01035; EC 2.8.3.8, 2.8.3.9]
* HP435_24720: alkaline phosphatase [K01077; EC 3.1.3.1]
* kdpA (HP435_02470): potassium-transporting ATPase potassium-binding subunit [K01546]
* kdpB (HP435_02475): potassium-transporting ATPase ATP-binding subunit [K01547; EC 7.2.2.6]
* kdpC (HP435_02480): potassium-transporting ATPase KdpC subunit [K01548]
* wecB (HP435_26545): UDP-N-acetylglucosamine 2-epimerase (non-hydrolysing) [K01791; EC 5.1.3.14]
* glnA (HP435_16330): (GenBank) type I glutamate--ammonia ligase [K01915; EC 6.3.1.2]
* glnA (HP435_24065): (GenBank) type I glutamate--ammonia ligase [K01915; EC 6.3.1.2]
* HP435_24385: heme A synthase [K02259; EC 1.17.99.9]
* dnaA (HP435_00005): chromosomal replication initiator protein [K02313]
* flgM (HP435_26160): negative regulator of flagellin synthesis FlgM [K02398]
* HP435_26125: flagellin [K02406]
* rpoN (HP435_25675): RNA polymerase sigma-54 factor [K03092]
* HP435_21025: methyl-accepting chemotaxis protein [K03406]
* HP435_27325: methyl-accepting chemotaxis protein [K03406]
* csrA (HP435_26130): carbon storage regulator [K03563]
* HP435_02485: universal stress protein [K07646; EC 2.7.13.3]
* walK (HP435_28490): two-component system, OmpR family, sensor histidine kinase VicK [K07652; EC 2.7.13.3]
* yycF (HP435_28495): two-component system, OmpR family, response regulator VicR [K07668]
* HP435_02560: response regulator transcription factor [K07696]
* spo0A (HP435_12160): two-component system, response regulator, stage 0 sporulation protein A [K07699]
* HP435_15795: tripartite tricarboxylate transporter permease [K07793]
* liaF (HP435_05120): lia operon protein LiaF [K11622]

The pathway described above: Two-component system - Brevibacillus sp. HD3.3A
KEGG pathway breh02020
Class: Environmental Information Processing > Signal transduction
